One subsystem of B_fragilis_HM_712 (behzadk/ParaGEM), a genome-scale metabolic model of an organism or community that the file does not name: 3 reactions and 3 genes.
The model file names no subsystems; reactions are grouped by the subsystem or pathway that their identifiers have in BiGG, VMH, KEGG or MetaCyc, so a group may be only a fragment of its pathway.

1. Butyrate kinase, EC 2.7.2.7
   ATP + Butyrate (n-C4:0) => ADP + Butanoyl phosphate  (cytosol)
   Genes: EIY42502_1

2. Phosphate butyryltransferase, EC 2.3.1.19
   Butanoyl-CoA + Phosphate <=> CoA + Butanoyl phosphate  (cytosol)
   Genes: EIY42501_1

3. HCO3 equilibration reaction, EC 4.2.1.1
   CO2 + H2O <=> H+ + Bicarbonate  (cytosol)
   Genes: EIY45669_1 (can also be spontaneous)

Genes: EIY42502_1, EIY45669_1, EIY42501_1

Subsystem: Butanoate metabolism